H. lacustris strain nies (asaldivar93/haematococcus_lacustris), a genome-scale metabolic model of an organism or community that the file does not name: subsystems with one or two reactions
The model file names no subsystems; reactions are grouped by the subsystem or pathway that their identifiers have in BiGG, VMH, KEGG or MetaCyc, so a group may be only a fragment of its pathway.

G_Protein synthesis
- L-Asparagine → protein-linked asparagine residue (N-glycosylation site) + H2O in the cytoplasm. incorporation of asn-L residue into a protein, no gene assigned.

G_ATP maintenance
- ATP + H2O → ADP + H+ + Phosphate in the cytoplasm. Non-growth associated ATP maintenance (EC 3.6.1.15, 3.6.1.3, 3.6.1.5), no gene assigned.

G_Alanine and aspartate metabolism;Nitrogen metabolism
- L-Aspartate + ATP + L-Glutamine + H2O → AMP + L-Asparagine + L-Glutamate + H+ + Diphosphate in the cytoplasm. asparagine synthase (glutamine-hydrolysing) (EC 6.3.5.4), encoded by GFH19730.1.
- L-Asparagine + H+ + H2O → L-Aspartate + Ammonium in the glyoxysome. asparaginase (EC 3.5.1.1, 3.5.1.38, 3.5.5.4), no gene assigned.

G_Amino sugar and nucleotide sugar metabolism
- H2O + 2 Nicotinamide adenine dinucleotide + UDP-galactose → 3 H+ + 2 Nicotinamide adenine dinucleotide - reduced + UDP-D-galacturonate in the cytoplasm. UDP-D-galactose:NAD+ 6-oxidoreductase (EC 1.1.1.-), no gene assigned.
- beta-L-Arabinose 1-phosphate + H+ + UDP → Phosphate + UDP-L-arabinose in the cytoplasm. UTP:UTP-monosaccharide-1-phosphate uridylyltransferase (EC 2.7.7.37), no gene assigned.

G_Cysteine metabolism
- ATP + L-Cysteine + tRNA(Cys) → AMP + L-Cysteinyl-tRNA(Cys) + Diphosphate in the cytoplasm. cysteine---tRNA ligase, encoded by GFH15847.1.

G_Cysteine metabolism;Sulfur metabolism
- Acetyl-CoA + L-Serine → O-Acetyl-L-serine + Coenzyme A in the chloroplast. serine O-acetyltransferase (EC 2.3.1.30), encoded by GFH23324.1.

G_Fatty acid biosynthesis
- ATP + Holo-[carboxylase] + Bicarbonate → ADP + Carboxybiotin-carboxyl-carrier protein + Phosphate in the chloroplast. biotin carboxylase (EC 6.3.4.14, 6.4.1.1), encoded by GFH06613.1.

G_Galactose metabolism
- myo-Inositol + UDP-galactose → 1-alpha-D-Galactosyl-myo-inositol + H+ + UDP in the cytoplasm. inositol 3-alpha-galactosyltransferase (EC 2.4.1.123), no gene assigned.

G_Glutamate metabolism;Nitrogen metabolism
- ATP + L-Glutamate + Ammonium → ADP + L-Glutamine + H+ + Phosphate in the chloroplast. glutamate---ammonia ligase, chloroplast (EC 6.3.1.2), no gene assigned.

G_Glutamate metabolism;Nitrogen metabolism;Arginine and proline metabolism
- L-Glutamate + H2O + Nicotinamide adenine dinucleotide → 2-Oxoglutarate + H+ + Nicotinamide adenine dinucleotide - reduced + Ammonium in the chloroplast. glutamate dehydrogenase (EC 1.4.1.2, 1.4.1.3, 1.4.1.4), no gene assigned.
- L-Glutamate + H2O + Nicotinamide adenine dinucleotide phosphate → 2-Oxoglutarate + H+ + Nicotinamide adenine dinucleotide phosphate - reduced + Ammonium in the chloroplast. glutamate dehydrogenase [NAD(P)+] (EC 1.4.1.13, 1.4.1.3, 1.4.1.4), no gene assigned.

G_Glutathione metabolism
- AMP + Oxidized glutathione + H+ + HSO3 ⇌ Adenosine 5'-phosphosulfate + 2 Reduced glutathione in the mitochondrion. AMP,sulfite:glutathione-disulfide oxidoreductase (adenosine-5'-phosphosulfate-forming), mitochondria (EC 1.8.4.9), encoded by GFH19700.1.
- Oxidized glutathione + Protein dithiol ⇌ 2 Reduced glutathione + Protein disulfide in the chloroplast. glutathione:protein-disulfide oxidoreductase (EC 1.8.4.2), no gene assigned.

G_Glycolysis / Gluconeogenesis
- D-glyceraldehyde 3-phosphate + Nicotinamide adenine dinucleotide + Phosphate ⇌ 3-Phospho-D-glyceroyl phosphate + H+ + Nicotinamide adenine dinucleotide - reduced in the chloroplast. glyceraldehyde 3-phosphate dehydrogenase (NAD) (EC 1.2.1.12, 1.2.1.59), encoded by GFH29314.1.
- 3-Phospho-D-glyceroyl phosphate + H+ + Nicotinamide adenine dinucleotide - reduced → D-glyceraldehyde 3-phosphate + Nicotinamide adenine dinucleotide + Phosphate in the cytoplasm. glyceraldehyde-3-phosphate dehydrogenase (phosphorylating), encoded by GFH29314.1.

G_Glycolysis / Gluconeogenesis;Alanine and aspartate metabolism;Glycine, serine and threonine metabolism
- Dihydrolipoamide + Nicotinamide adenine dinucleotide ⇌ H+ + Lipoamide + Nicotinamide adenine dinucleotide - reduced in the chloroplast. dihydrolipoamide dehydrogenase (E3), chloroplast (EC 1.8.1, 1.8.1.4), encoded by GFH26501.1.

G_Glycolysis / Gluconeogenesis;Valine, leucine and isoleucine degradation
- Dihydrolipoamide + Nicotinamide adenine dinucleotide ⇌ H+ + Lipoamide + Nicotinamide adenine dinucleotide - reduced in the mitochondrion. dihydrolipoamide dehydrogenase (E3), mitochondrial, encoded by GFH26501.1.

G_Methane metabolism
- Carbon monoxide + Flavin adenine dinucleotide oxidized + H2O ⇌ CO2 + Flavin adenine dinucleotide reduced in the cytoplasm. carbon-monoxide:acceptor oxidoreductase, encoded by GFH19375.1.

G_Nitrogen metabolism
- Nicotinamide adenine dinucleotide - reduced + 2 Nitric oxide + 2 O2 → H+ + Nicotinamide adenine dinucleotide + 2 Nitrate in the cytoplasm. nitric oxide, NADH2:oxygen oxidoreductase (EC 1.14.12.17), encoded by GFH24756.1.
- Nicotinamide adenine dinucleotide phosphate - reduced + 2 Nitric oxide + 2 O2 → H+ + Nicotinamide adenine dinucleotide phosphate + 2 Nitrate in the cytoplasm. nitric oxide, NADPH2:oxygen oxidoreductase (EC 1.14.12.17), encoded by GFH24756.1.

G_Oxidative phosphorylation
- ADP [mitochondrion] + 3 H+ [cytoplasm] + Phosphate [mitochondrion] → ATP [mitochondrion] + 2 H+ [mitochondrion] + H2O [mitochondrion]. F0F1-ATP synthase Complex V, encoded by GFH06679.1.
- 4 Ferrocytochrome c [mitochondrion] + 8 H+ [mitochondrion] + O2 [mitochondrion] → 4 Ferricytochrome c [mitochondrion] + 4 H+ [cytoplasm] + 2 H2O [mitochondrion]. cytochrome c oxidase Complex IV, encoded by GFH12863.1.

G_Polyamine metabolism
- 4-Aminobutanal + H2O + Nicotinamide adenine dinucleotide phosphate → 4-Aminobutanoate + 2 H+ + Nicotinamide adenine dinucleotide phosphate - reduced in the mitochondrion. 4-Aminobutyraldehyde:NAD+ oxidoreductase (EC 1.2.1, 1.2.1.3), encoded by GFH17573.1.

G_Pyruvate metabolism;CO2 fixation
- Coenzyme A + 2 Oxidized ferredoxin + Pyruvate → Acetyl-CoA + CO2 + 2 Reduced ferredoxin + H+ in the chloroplast. pyruvate synthase (EC 1.2.7.1, 1.2.7.11), no gene assigned.

G_TCA cycle
- Coenzyme A + GTP + Succinate ⇌ GDP + Phosphate + Succinyl-CoA in the mitochondrion. succinyl-CoA ligase (GDP-forming) (EC 6.2.1.4), encoded by GFH31143.1.

G_TCA cycle;Carbon fixation;CO2 fixation
- H+ + Nicotinamide adenine dinucleotide - reduced + Oxaloacetate ⇌ L-Malate + Nicotinamide adenine dinucleotide in the mitochondrion. malate dehydrogenase, mitochondrial (EC 1.1.1.299, 1.1.1.37), encoded by GFH05925.1.

G_TCA cycle;CO2 fixation
- Fumarate + H2O ⇌ L-Malate in the mitochondrion. fumarate hydratase (EC 4.2.1.2), encoded by GFH12658.1.
- ATP + Coenzyme A + H+ + Succinate → ADP + Phosphate + Succinyl-CoA in the mitochondrion. succinyl-CoA ligase (ADP-forming) (EC 6.2.1.5), encoded by GFH31143.1.

G_TCA cycle;Pyruvate metabolism;Carbon fixation
- ATP + Oxaloacetate → ADP + CO2 + Phosphoenolpyruvate in the mitochondrion. phosphoenolpyruvate carboxykinase, mitochondria (EC 4.1.1.49), encoded by GFH06530.1.
- ATP + Oxaloacetate → ADP + CO2 + Phosphoenolpyruvate in the cytoplasm. phosphoenolpyruvate carboxykinase (EC 4.1.1.49), encoded by GFH06530.1.

G_Terpenoid backbone biosynthesis
- Dehydrodolichol diphosphate + H+ + Nicotinamide adenine dinucleotide - reduced → Dolichyl diphosphate + Nicotinamide adenine dinucleotide in the cytoplasm. dehydrodolichol diphosphate saturase, no gene assigned.

G_Tyrosine metabolism
- 3-(4-Hydroxyphenyl)pyruvate ⇌ 2-Hydroxy-3-(4-hydroxyphenyl)propenoate in the cytoplasm. 3-(4-Hydroxyphenyl)pyruvate keto-enol-isomerase (EC 5.3.2.1, 5.3.2.6), no gene assigned.

G_Valine, leucine and isoleucine degradation
- H2O + (S)-Methylmalonate semialdehyde + Nicotinamide adenine dinucleotide → 2 H+ + Methylmalonate + Nicotinamide adenine dinucleotide - reduced in the mitochondrion. aldehyde dehydrogenase (NAD+) (EC 1.2.1.3), encoded by GFH17573.1.
- Acetoacetate + Succinyl-CoA ⇌ Acetoacetyl-CoA + H+ + Succinate in the mitochondrion. succinyl-CoA:acetoacetate CoA-transferase, no gene assigned.

G_Vitamin B6 metabolism
- H2O + O2 + Pyridoxal → 4-Pyridoxate + H+ + Hydrogen peroxide in the cytoplasm. Pyridoxal:oxygen 4-oxidoreductase (EC 1.2.3.8), encoded by GFH19375.1.
- D-glyceraldehyde 3-phosphate + L-Glutamine + D-Ribulose 5-phosphate → L-Glutamate + H+ + 3 H2O + Phosphate + Pyridoxal phosphate in the cytoplasm. Pyridoxal 5-phosphate synthase (EC 4.3.3.6), encoded by GFH26569.1.

G_Purine Metabolism
- ADP + ATP + H+ → Phosphate + ap4a in the cytoplasm. ADP:ATP adenylyltransferase (EC 2.7.7.53), no gene assigned.
- Adenosine 5'-phosphosulfate + ATP → Sulfate + ap4a in the cytoplasm. APS:ATP adenylyltransferase (EC 2.7.7.53), no gene assigned.

G_Thiamine metabolism
- Glycine + Hydrogen sulfide + Nicotinamide adenine dinucleotide → 3 H2O + ADP-5-ethyl-4-methylthiazole-2-carboxylate + Nicotinamide in the chloroplast. thiamine thiazole synthase, encoded by GFH16716.1.
- H2O + ADP-5-ethyl-4-methylthiazole-2-carboxylate → AMP + 2 H+ + 2-(2-Carboxy-4-methylthiazol-5-yl)ethyl phosphate in the chloroplast. 2-(2-carboxy-4-methylthiazol-5-yl)ethyl phosphate synthase, no gene assigned.

G_Lipoic acid metabolism
- Lipoyl-[acyl carrier protein] + Apoprotein → acyl carrier protein + Protein N6-(lipoyl)lysine in the chloroplast. lipoyl(octanoyl) transferase (protein N6-octanoyltransferase), no gene assigned.
- Octanoyl-ACP (n-C8:0ACP) + Apoprotein → acyl carrier protein + Protein N6-(octanoyl)lysine in the chloroplast. lipoyl(octanoyl) transferase (protein N6-lipoyltransferase), no gene assigned.

G_Biosynthesis of Steroids
- 4alpha-Methylfecosterol → 24-Methylenelophenol in the cytoplasm. 24-Methylenelophenol synthesis, no gene assigned.
- H2O + 24-Methylenelophenol → Episterol + Methanol in the cytoplasm. 24-Methylenelophenol oxidase, no gene assigned.

Aminosugars metabolism
- N-Acetyl-D-glucosamine 6-phosphate ⇌ N-Acetyl-D-glucosamine 1-phosphate in the cytoplasm. N-Acetyl-D-glucosamine 1-phosphate 1,6-phosphomutase (EC 5.4.2.3), encoded by KAJ9522032.1.

NAD Metabolism
- Deamino-NAD+ + H2O → AMP + 2 H+ + Nicotinate D-ribonucleotide in the cytoplasm. deamino-NAD+ nucleotidohydrolase (EC 3.6.1.22, 3.6.1.9), encoded by KAJ9506225.1.
- ATP + Nicotinate D-ribonucleoside → ADP + H+ + Nicotinate D-ribonucleotide in the cytoplasm. nicotinate D-ribonucleotide synthase (ATP) (EC 2.7.1.173), encoded by KAJ9525270.1.

Fatty acid synthesis
- (2E)-Octadecenoyl-CoA + H+ + Nicotinamide adenine dinucleotide phosphate - reduced → Stearoyl-CoA (n-C18:0CoA) + Nicotinamide adenine dinucleotide phosphate in the cytoplasm. trans-2-enoyl-CoA reductase (18:0) (NADPH) (EC 1.3.1, 1.3.1.38, 1.3.1.93), encoded by KAJ9506583.1.

Cysteine metabolism;Sulfur metabolism
- L-Serine + Acetyl-CoA → O-Acetyl-L-serine + Coenzyme A in the mitochondrion. serine O-acetyltransferase, mitochondria (EC 2.3.1.30), encoded by KAJ9522821.1.

Glycolysis / Gluconeogenesis;Pyruvate metabolism
- 2-(alpha-Hydroxyethyl)thiamine diphosphate → Acetaldehyde + Thiamine diphosphate in the chloroplast. Pyruvate decarboxylase, chloroplast (EC 4.1.1.1), encoded by KAJ9520184.1.
- 2-(alpha-Hydroxyethyl)thiamine diphosphate → Acetaldehyde + Thiamine diphosphate in the mitochondrion. Pyruvate decarboxylase (EC 4.1.1.1), encoded by KAJ9505178.1.

Linoleic acid metabolism
- H+ + linoleic acid (all cis C18:2) n-6 + Nicotinamide adenine dinucleotide - reduced + O2 → 2 H2O + gamma-linolenic acid + Nicotinamide adenine dinucleotide in the cytoplasm. linoleoyl-CoA delta6-desaturase, encoded by KAJ9523429.1.
- linoleic acid (all cis C18:2) n-6 + O2 → (9Z,11E)-(13S)-13-Hydroperoxyoctadeca-9,11-dienoic acid in the cytoplasm. linoleate 13-lipoxygenase (EC 1.13.11.12, 1.13.11.33), encoded by KAJ9506353.1.

Sulfur metabolism
- H2O + HSO3 + O2 → H+ + Hydrogen peroxide + Sulfate in the mitochondrion. sulfite oxidase, mitochondria (EC 1.8.3.1), encoded by KAJ9508877.1.
- H2O + HSO3 + O2 → H+ + Hydrogen peroxide + Sulfate in the cytoplasm. sulfite oxidase (EC 1.8.3.1), encoded by KAJ9509945.1.

Terpenoid backbone biosynthesis
- 7 Isopentenyl diphosphate + trans,trans,cis-Geranylgeranyl diphosphate → Dehydrodolichol diphosphate + 7 Diphosphate in the cytoplasm. dehydrodolichol diphosphate synthase, encoded by KAJ9506914.1.
- Hydroxymethylglutaryl-CoA → Acetoacetate + Acetyl-CoA + H+ in the mitochondrion. hydroxymethylglutaryl-coa lyase (EC 4.1.3.4), encoded by KAJ9533723.1.

Glycine, serine and threonine metabolism;Lysine biosynthesis
- 4-Phospho-L-aspartate + H+ + Nicotinamide adenine dinucleotide phosphate - reduced → L-Aspartate 4-semialdehyde + Nicotinamide adenine dinucleotide phosphate + Phosphate in the chloroplast. aspartate-semialdehyde dehydrogenase (EC 1.2.1.11), encoded by KAJ9515723.1.
- L-Aspartate 4-semialdehyde + H+ + Nicotinamide adenine dinucleotide phosphate - reduced → L-Homoserine + Nicotinamide adenine dinucleotide phosphate in the chloroplast. homoserine dehydrogenase (EC 1.1.1.3), encoded by KAJ9533496.1.

Amino acid metabolism: Proline and Arginine metabolism
- 2-Oxoglutarate + O2 + L-Proline → trans-4-Hydroxy-L-proline (protein-linked) + CO2 + Succinate in the cytoplasm. prolyl 4-hydroxylase (EC 1.14.11, 1.14.11.2), encoded by KAJ9519201.1.
- N-Acetyl-L-glutamyl 5-phosphate + H+ + Nicotinamide adenine dinucleotide phosphate - reduced → N-Acetyl-L-glutamate 5-semialdehyde + Nicotinamide adenine dinucleotide phosphate + Phosphate in the cytoplasm. N-acetyl-gamma-glutamyl-phosphate reductase (EC 1.2.1.38), encoded by KAJ9531682.1.

Aminobenzoate degradation
- 2-Oxoglutarate + L-Alanine ⇌ L-Glutamate + Pyruvate in the mitochondrion. alanine aminotransferase, mitochondrial, encoded by KAJ9510139.1.

Tetrahydrobiopterin
- 2,3-Dihydrodipicolinate + H+ + Nicotinamide adenine dinucleotide phosphate - reduced → 2,3,4,5-Tetrahydrodipicolinate + Nicotinamide adenine dinucleotide phosphate in the cytoplasm. dihydrodipicolinate reductase (EC 1.5.1.34), encoded by KAJ9512841.1.

Glutamate metabolism;Glutathione metabolism
- ATP + L-Cysteine + L-Glutamate → gamma-L-Glutamyl-L-cysteine + ADP + H+ + Phosphate in the chloroplast. glutamate---cysteine ligase (EC 6.3.2.2), encoded by KAJ9519323.1.

High-mannose type N-glycan biosynthesis
- Asn(-b1)GlcNAc(4-b1)GlcNAc(4-b1)Man[(6-a1)Man[(6-a1)Man(2-a1)Man](3-a1)Man(2-a1)Man](3-a1)Man(2-a1)Man(2-a1)Man + H2O → Asn(-b1)GlcNAc(4-b1)GlcNAc(4-b1)Man[(6-a1)Man[(6-a1)Man(2-a1)Man](3-a1)Man](3-a1)Man(2-a1)Man(2-a1)Man + D-Mannose in the cytoplasm. mannosyl-oligosaccharide 1,2-alpha-mannosidase (asnglcnacglcnacman(man(manman)man)manmanman), encoded by KAJ9523159.1.

Channel-type facilitator
- Nitrite [extracellular] ⇌ Nitrite [cytoplasm]. nitrite transport, extracellular, encoded by KAJ9531651.1.

Glycolysis / Gluconeogenesis;Alanine and aspartate metabolism
- S-Acetyldihydrolipoamide + Coenzyme A ⇌ Acetyl-CoA + Dihydrolipoamide in the mitochondrion. pyruvate dehydrogenase (dihydrolipoamide acetyltransferase) (EC 2.3.1.12, 2.3.1.168), encoded by KAJ9510045.1.

TCA cycle
- Citrate ⇌ Isocitrate in the glyoxysome. Aconitate hydratase, glyoxysome (EC 4.2.1.3), encoded by KAJ9528261.1.
- Coenzyme A + H+ + S-Succinyldihydrolipoamide ⇌ Dihydrolipoamide + Succinyl-CoA in the mitochondrion. 2-oxoglutarate dehydrogenase E2 component (EC 2.3.1.61), encoded by KAJ9534363.1.

Phenylalanine metabolism
- Nicotinamide adenine dinucleotide + Prephenate → 3-(4-Hydroxyphenyl)pyruvate + CO2 + Nicotinamide adenine dinucleotide - reduced in the chloroplast. Prephenate:NAD+ oxidoreductase(decarboxylating), encoded by KAJ9523200.1.
- Phenylpyruvate + L-Glutamate ⇌ 2-Oxoglutarate + L-Phenylalanine in the mitochondrion. L-Phenylalanine:2-oxoglutarate aminotransferase, mitochondria (EC 2.6.1.1, 2.6.1.5, 2.6.1.57), encoded by KAJ9508781.1.

Glycogen and sucrose metabolism
- H2O + sucrose-6-phosphate → Sucrose + Phosphate in the cytoplasm. sucrose-phosphate phosphatase (EC 3.1.3.24), encoded by KAJ9532414.1.

Glyoxylate and dicarboxylate metabolism
- Glycolate + O2 → Glyoxylate + Hydrogen peroxide in the glyoxysome. (S)-2-hydroxy-acid oxidase (EC 1.1.3.15), encoded by KAJ9526721.1.

Ascorbate metabolism
- gal14l-L + 2 ficytc ⇌ ascb-L + 2 focytc + 3 H+ in the cytoplasm. L-galactono-1,4-lactone dehydrogenase, encoded by KAJ9529661.1.

Amino Acid Metabolism
- Acetyl-CoA + H2O + 2-Oxoglutarate → Coenzyme A + H+ + hmcit-L in the mitochondrion. homocitrate synthase, encoded by KAJ9533723.1.

Citrate cycle (TCA cycle)
- Isocitrate + Nicotinamide adenine dinucleotide → 2-Oxoglutarate + CO2 + Nicotinamide adenine dinucleotide - reduced in the mitochondrion. isocitrate dehydrogenase (NAD) (EC 1.1.1.286, 1.1.1.41), encoded by KAJ9511823.1.

Transport, Glycosomal
- H+ [cytoplasm] + Phosphate [cytoplasm] ⇌ H+ [glyoxysome] + Phosphate [glyoxysome]. phosphate peroxisomal transport via proton symport, encoded by KAJ9525732.1 or KAJ9505367.1.

tRNA charging
- L-Methionyl-tRNA (Met) + 10-Formyltetrahydrofolate → N-Formylmethionyl-tRNA + H+ + 5,6,7,8-Tetrahydrofolate in the cytoplasm. methionyl-tRNA formyltransferase (EC 2.1.2.9), encoded by KAJ9533039.1.

Cofactor biosynthesis: Thiamine (B1)
- ATP + 4-Amino-2-methyl-5-phosphomethylpyrimidine → ADP + 2-Methyl-4-amino-5-hydroxymethylpyrimidine diphosphate in the chloroplast. phosphomethylpyrimidine kinase (EC 2.7.4.7), encoded by KAJ9512592.1.

Methionine metabolism;Urea cycle and metabolism of amino groups
- S-Adenosylmethioninamine + Putrescine → 5-Methylthioadenosine + H+ + Spermidine in the mitochondrion. S-adenosylmethioninamine:putrescine 3-aminopropyltransferase, mitochondria (EC 2.5.1.16), encoded by KAJ9518554.1.

Cofactor and Prosthetic Group Biosynthesis, Pantothenate and CoA Biosynthesis
- Pantetheine 4'-phosphate + ATP + 2 H+ ⇌ Dephospho-CoA + Diphosphate in the cytoplasm. ATP:pantetheine-4'-phosphate adenylyltransferase (EC 2.7.7.3), encoded by KAJ9511918.1.

Glyoxylate metabolism;Pyruvate metabolism
- Acetyl-CoA + Glyoxylate + H2O → Coenzyme A + H+ + L-Malate in the mitochondrion. malate synthase, mitochondrial (EC 2.3.3.9), encoded by KAJ9527149.1.
- Acetyl-CoA + Glyoxylate + H2O → Coenzyme A + H+ + L-Malate in the chloroplast. malate synthase, chloroplast (EC 2.3.3.9), encoded by KAJ9527149.1.

Alanine and aspartate metabolism;Glycine, serine and threonine metabolism
- 2-Oxoglutarate + L-Aspartate ⇌ L-Glutamate + Oxaloacetate in the chloroplast. aspartate aminotransferase, chloroplast (EC 2.6.1.1), encoded by KAJ9530043.1.

Methylglyoxal Metabolism
- Reduced glutathione + Methylglyoxal → (R)-S-Lactoylglutathione in the cytoplasm. Lactoylglutathione lyase (EC 4.4.1.5), encoded by KAJ9513367.1.

Lysine metabolism
- L-Glutamate + H+ + H2O + 2,3,4,5-Tetrahydrodipicolinate ⇌ LL-2,6-Diaminoheptanedioate + 2-Oxoglutarate in the cytoplasm. LL-diaminopimelate aminotransferase, encoded by KAJ9525314.1.
- Glycine + H2O + 5,10-Methylenetetrahydrofolate ⇌ L-Serine + 5,6,7,8-Tetrahydrofolate in the mitochondrion. glycine hydroxymethyltransferase (EC 4.1.2.-), encoded by KAJ9514631.1.

Calvin cycle/Pentose phosphate pathway
- ATP + D-Ribulose 5-phosphate → ADP + H+ + D-Ribulose 1,5-bisphosphate in the chloroplast. phosphoribulokinase (EC 2.7.1.19), encoded by KAJ9506504.1.

Vitamin B6 metabolism
- H+ + Nicotinamide adenine dinucleotide phosphate - reduced + Pyridoxal ⇌ Nicotinamide adenine dinucleotide phosphate + Pyridoxine in the cytoplasm. Pyridoxine:NADP+ 4-oxidoreductase (EC 1.1.1.65), encoded by KAJ9521962.1.
- O2 + Pyridoxine → Hydrogen peroxide + Pyridoxal in the cytoplasm. Pyridoxine:oxygen oxidoreductase (deaminating) (EC 1.1.3.12, 1.4.3.5), encoded by KAJ9534868.1.

Sterol Metabolism
- (S)-Squalene-2,3-epoxide ⇌ Lanosterol in the cytoplasm. lanosterol synthase (EC 5.4.99.7), encoded by KAJ9529343.1.

Biosynthesis of steroids: Ubiquinone/Terpenoid-quinone biosynthesis
- 2-Oxoglutarate + H+ + Isochorismate → CO2 + 2-Succinyl-5-enolpyruvyl-6-hydroxy-3-cyclohexene-1-carboxylate in the chloroplast. 2-Succinyl-5-enolpyruvyl-6-hydroxy-3-cyclohexene-1-carboxylate synthase (EC 2.2.1.9), encoded by KAJ9520184.1.
- (1R,6R)-2-Succinyl-6-hydroxy-2,4-cyclohexadiene-1-carboxylate → o-Succinylbenzoate + H2O in the chloroplast. O-succinylbenzoate-CoA synthase (EC 4.2.1.113), encoded by KAJ9520184.1.

Purine metabolism (De novo)
- ATP + 2-(Formamido)-N1-(5-phospho-D-ribosyl)acetamidine → ADP + 5-amino-1-(5-phospho-D-ribosyl)imidazole + Phosphate in the cytoplasm. phosphoribosylformylglycinamidine cyclo-ligase (EC 6.3.3.1), encoded by KAJ9508756.1.
- ATP + Glycine + 5-Phospho-beta-D-ribosylamine → N1-(5-Phospho-D-ribosyl)glycinamide + ADP + 2 H+ + Phosphate in the cytoplasm. phosphoribosylamine---glycine ligase (EC 6.3.4.13), encoded by KAJ9518028.1.

Transport of unknown mechanism
- H+ [extracellular] + Phosphate [extracellular] ⇌ H+ [cytoplasm] + Phosphate [cytoplasm]. phosphate transport, extracellular, encoded by KAJ9507282.1.
- Succinate [extracellular] ⇌ Succinate [cytoplasm]. succinate transport via diffusion, encoded by KAJ9532794.1.

Urea cycle and metabolism of amino groups
- 4-Aminobutanoate + L-Histidine → H2O + Homocarnosine in the cytoplasm. alpha-Aminobutyryl histidine hydrolase (EC 3.4.13.18, 3.4.13.20, 3.4.13.3), encoded by KAJ9511428.1.

Urea degradation
- Allophanate + 3 H+ + H2O → 2 CO2 + 2 Ammonium in the mitochondrion. allophanate hydrolase, mitochondria (EC 3.5.1.54), encoded by KAJ9528291.1.
- ATP + Bicarbonate + Urea → ADP + Allophanate + 2 H+ + Phosphate in the cytoplasm. urea carboxylase (EC 6.3.4.6), encoded by KAJ9513013.1.

Anaplerotic Reactions
- CO2 + H2O + Phosphoenolpyruvate → H+ + Oxaloacetate + Phosphate in the cytoplasm. phosphoenolpyruvate carboxylase (EC 4.1.1.31), encoded by KAJ9513722.1.

TCA cycle;CO2 fixation
- Isocitrate + Nicotinamide adenine dinucleotide phosphate ⇌ 2-Oxoglutarate + CO2 + Nicotinamide adenine dinucleotide phosphate - reduced in the chloroplast. Isocitrate dehydrogenase (NADP+), reversible (EC 1.1.1.42), encoded by KAJ9521601.1.

Pentose and glucuronate interconversions
- H2O + UDP-D-glucuronate → D-Glucuronate + H+ + UDP in the cytoplasm. UDP-glucuronate glucuronohydrolase (EC 2.4.1.17, 3.2.1), encoded by KAJ9533603.1.

Glutamate metabolism;Nitrogen metabolism
- ATP + L-Glutamate + Ammonium → ADP + L-Glutamine + H+ + Phosphate in the mitochondrion. glutamate---ammonia ligase, mitochondria (EC 6.3.1.2), encoded by KAJ9528857.1.
- 2-Oxoglutarate + L-Glutamine + H+ + Nicotinamide adenine dinucleotide - reduced → 2 L-Glutamate + Nicotinamide adenine dinucleotide in the chloroplast. glutamate synthase (NADH) (EC 1.4.1.14), encoded by KAJ9522173.1.

Aminosugar metabolism
- D-Glucosamine 6-phosphate + Acetyl-CoA → N-Acetyl-D-glucosamine 6-phosphate + Coenzyme A + H+ in the cytoplasm. acetyl-CoA:D-glucosamine-6-phosphate N-acetyltransferase, encoded by KAJ9523892.1.

Urea cycle/amino group metabolism
- 2-Oxoglutarate + L-Ornithine ⇌ L-Glutamate 5-semialdehyde + L-Glutamate in the mitochondrion. L-Ornithine:2-oxo-acid aminotransferase (EC 2.6.1.13), encoded by KAJ9510845.1.

Amino acid metabolism: Alanine, Aspartate and Glutamate metabolism
- H2O + 2oglutm → Ammonium + 2-Oxoglutarate in the chloroplast. 2-oxoglutaramate amidohydrolase, encoded by KAJ9519854.1.

Transport, Peroxisomal
- Nicotinamide adenine dinucleotide [glyoxysome] ⇌ Nicotinamide adenine dinucleotide [cytoplasm]. nad transport, glycosomal, encoded by KAJ9512620.1 or KAJ9516956.1 or KAJ9508602.1 or KAJ9510407.1 or KAJ9533626.1 or KAJ9523579.1.

Inorganic Ion Transport and Metabolism
- 2 trans,trans-Farnesyl diphosphate → Diphosphate + Presqualene diphosphate in the cytoplasm. presqualene-diphosphate synthase (EC 2.5.1.103, 2.5.1.21, 2.5.1.96), encoded by KAJ9504860.1.

Fatty acid elongation
- H+ + linoleic coenzyme A + Nicotinamide adenine dinucleotide - reduced + O2 → 2 H2O + gamma-linolenoyl-CoA + Nicotinamide adenine dinucleotide in the cytoplasm. Linoleoyl-CoA, hydrogen-donor:oxygen oxidoreductase, encoded by KAJ9523429.1.

Biosynthesis of steroids: Terpenoid backbone synthesis
- Geranyl diphosphate + Isopentenyl diphosphate → trans,trans-Farnesyl diphosphate + Diphosphate in the cytoplasm. farnesyl pyrophosphate synthase, encoded by KAJ9509026.1.

Pyridoxine Metabolism
- H2O + O2 + Pyridoxamine → Hydrogen peroxide + Ammonium + Pyridoxal in the cytoplasm. Pyridoxamine:oxygen oxidoreductase (deaminating) (EC 1.4.3.5), encoded by KAJ9534868.1.

Glycolysis / Gluconeogenesis;Carbon fixation
- 3-Phospho-D-glyceroyl phosphate + ADP ⇌ 3-Phospho-D-glycerate + ATP in the chloroplast. phosphoglycerate kinase, chloroplast (EC 2.7.2.3), encoded by KAJ9517465.1.
- 3-Phospho-D-glyceroyl phosphate + ADP ⇌ 3-Phospho-D-glycerate + ATP in the mitochondrion. phosphoglycerate kinase, mitochondrial (EC 2.7.2.3), encoded by KAJ9517465.1.

TCA cycle;Carbon fixation;CO2 fixation
- H+ + Nicotinamide adenine dinucleotide - reduced + Oxaloacetate → L-Malate + Nicotinamide adenine dinucleotide in the chloroplast. malate dehydrogenase, chloroplast (EC 1.1.1.299, 1.1.1.37), encoded by KAJ9515540.1.

NO3 transport
- Nitrate [extracellular] ⇌ Nitrate [cytoplasm]. nitrate transport, extracellular, encoded by KAJ9531651.1.

Methionine and cysteine metabolism
- 1,2-Dihydroxy-5-(methylthio)pent-1-en-3-one + O2 → 2-Keto-4-methylthiobutyric acid + Formate + H+ in the cytoplasm. acireductone dioxygenase (EC 1.13.11.54), encoded by KAJ9512572.1.

Carbon fixation;Pyruvate metabolism
- L-Malate + Nicotinamide adenine dinucleotide phosphate ⇌ CO2 + Nicotinamide adenine dinucleotide phosphate - reduced + Pyruvate in the chloroplast. malate dehydrogenase (oxaloacetate decarboxylating) (NADP+) (EC 1.1.1.40), encoded by KAJ9522669.1.

Pentose phosphate pathway;Carbon fixation
- D-Ribulose 5-phosphate ⇌ D-Xylulose 5-phosphate in the chloroplast. D-Ribulose-5-Phosphate 3-Epimerase (EC 5.1.3.1), encoded by KAJ9523408.1.

Sulfite metabolism
- sul + Mercaptopyruvate → H+ + Pyruvate + Thiosulfate in the mitochondrion. 3-Mercaptopyruvate:cyanide sulfurtransferase, encoded by KAJ9529456.1.

TCA cycle;Oxidative phosphorylation
- Ubiquinone + Succinate ⇌ Fumarate + Ubiquinol in the mitochondrion. succinate dehydrogenase (ubiquinone), encoded by KAJ9514766.1.

Stickland Reaction
- (S)-3-Methyl-2-oxopentanoate + L-Glutamate ⇌ 2-Oxoglutarate + L-Isoleucine in the cytoplasm. branched-chain-amino-acid transaminase, encoded by KAJ9525110.1.

Cofactor biosynthesis: Riboflavin biosynthesis
- ATP + FMN + 2 H+ → Flavin adenine dinucleotide oxidized + Diphosphate in the cytoplasm. ATP:FMN adenylyltransferase (EC 2.7.7.2), encoded by KAJ9525625.1.